Cardiolipin Biosynthesis CL(13:0/19:0/i-19:0/i-21:0) (SMP0270179)

Organism: Mus musculus
Category: Metabolite Pathway / Metabolic

Description
Cardiolipin (CL) is an important component of the inner mitochondrial membrane where it constitutes about 20% of the total lipid composition. It is essential for the optimal function of numerous enzymes that are involved in mitochondrial energy metabolism (Wikipedia). Cardiolipin biosynthesis occurs mainly in the mitochondria, but there also exists an alternative synthesis route for CDP-diacylglycerol that takes place in the endoplasmic reticulum. This second route may supplement this pathway. All membrane-localized enzymes are coloured dark green in the image. First, dihydroxyacetone phosphate (or glycerone phosphate) from glycolysis is used by the cytosolic enzyme glycerol-3-phosphate dehydrogenase [NAD(+)] to synthesize sn-glycerol 3-phosphate. Second, the mitochondrial outer membrane enzyme glycerol-3-phosphate acyltransferase esterifies an acyl-group to the sn-1 position of sn-glycerol 3-phosphate to form 1-acyl-sn-glycerol 3-phosphate (lysophosphatidic acid or LPA). Third, the enzyme 1-acyl-sn-glycerol-3-phosphate acyltransferase converts LPA into phosphatidic acid (PA or 1,2-diacyl-sn-glycerol 3-phosphate) by esterifying an acyl-group to the sn-2 position of the glycerol backbone. PA is then transferred to the inner mitochondrial membrane to continue cardiolipin synthesis. Fourth, magnesium-dependent phosphatidate cytidylyltransferase catalyzes the conversion of PA into CDP-diacylglycerol. Fifth, CDP-diacylglycerol--glycerol-3-phosphate 3-phosphatidyltransferase synthesizes phosphatidylglycerophosphate (PGP). Sixth, phosphatidylglycerophosphatase and protein-tyrosine phosphatase dephosphorylates PGP to form phosphatidylglycerol (PG). Last, cardiolipin synthase catalyzes the synthesis of cardiolipin by transferring a phosphatidyl group from a second CDP-diacylglycerol to PG. It requires a divalent metal cation cofactor.

References
PMID 3027100, PMID 3755721, PMID 3015943, PMID 1721057, PMID 16682971, PMID 16141072